Pyruvate Metabolism in Streptomyces coelicolor A3(2)
Subsystem of sco_target_model_sco (kaist-sbml/gem), a genome-scale metabolic model of Streptomyces coelicolor A3(2). It holds 7 reactions and 23 genes.

1. acetate kinase, EC 2.7.2.1, 2.7.2.15
   Acetate + ATP <=> ADP + Acetyl phosphate  (cytoplasm)
   Genes: SCO5424

2. phosphotransacetylase, EC 2.3.1.8
   Phosphate + Acetyl-CoA <=> Acetyl phosphate + CoA  (cytoplasm)
   Genes: SCO5425

3. acetyl-CoA synthetase, EC 6.2.1.1
   CoA + Acetate + ATP => Acetyl-CoA + Diphosphate + AMP  (cytoplasm)
   Genes: SCO3563 or SCO1393 or SCO4383 or SCO5983

4. alcohol dehydrogenase (ethanol), EC 1.1.1.1, 1.1.1.71
   Ethanol + NAD+ <=> Acetaldehyde + NADH + H+  (cytoplasm)
   Genes: SCO4271 or SCO0199 or SCO0741 or SCO1901 or SCO7362 or SCO0259 or SCO4945 or SCO5262

5. alcohol dehydrogenase (ethanol, NADP), EC 1.1.1.1, 1.1.1.184, 1.1.1.2
   NADP+ + Ethanol <=> NADPH + Acetaldehyde + H+  (cytoplasm)
   Genes: SCO4271 or SCO0199 or SCO4945

6. D-lactate dehydrogenase, EC 1.1.1.28
   D-Lactate + NAD+ <=> H+ + Pyruvate + NADH  (cytoplasm)
   Genes: SCO2118 or SCO3478 or SCO3594 or SCO5515

7. pyruvate carboxylase, EC 6.4.1.1
   Bicarbonate + Pyruvate + ATP => Phosphate + ADP + H+ + Oxaloacetate  (cytoplasm)
   Genes: SCO4921 or SCO2777 or SCO4381 or SCO6271 or SCO0546

Genes: SCO5424, SCO3563, SCO1393, SCO4383, SCO5983, SCO4271, SCO0199, SCO0741, SCO1901, SCO7362, SCO0259, SCO4945, SCO5262, SCO2118, SCO3478, SCO3594, SCO5515, SCO4921, SCO2777, SCO4381, SCO6271, SCO0546, SCO5425